Cyanoamino acid metabolism - Xanthomonas sp. CPBF 426
KEGG pathway xaz00460
Organism: Xanthomonas sp. CPBF 426 (Prokaryotes > Bacteria > other Gammaproteobacteria > Xanthomonas)
The steps and any description are KEGG's general ones. This genome's genes are matched to them by orthology.
Only part of this genome's gene assignments is listed here.
Class: Metabolism > Metabolism of other amino acids

Reactions
* 3-Cyano-L-alanine => gamma-Glutamyl-beta-cyanoalanine. 3-Cyano-L-alanine + L-Glutamate <=> gamma-Glutamyl-beta-cyanoalanine + H2O (R03970, EC 2.3.2.2). Catalysed by gamma-glutamyltranspeptidase / glutathione hydrolase: ggt (XSP_002413), ggt (XSP_003192).
* 3-Aminopropiononitrile => gamma-Glutamyl-beta-aminopropiononitrile. 3-Aminopropiononitrile + L-Glutamate <=> gamma-Glutamyl-beta-aminopropiononitrile + H2O (R03971, EC 2.3.2.2). Catalysed by gamma-glutamyltranspeptidase / glutathione hydrolase: ggt.
* Dhurrin => (S)-4-Hydroxymandelonitrile. Dhurrin + H2O <=> (S)-4-Hydroxymandelonitrile + beta-D-Glucose (R10035, EC 3.2.1.21). Catalysed by beta-glucosidase: XSP_003583.
* Prunasin => Mandelonitrile. Prunasin + H2O <=> Mandelonitrile + D-Glucose (R02558, EC 3.2.1.21). Catalysed by beta-glucosidase: XSP_003583.
* Amygdalin => Prunasin. Prunasin + D-Glucose <=> Amygdalin + H2O (R02985, EC 3.2.1.21). Catalysed by beta-glucosidase: XSP_003583.
* Lotaustralin => (2R)-2-Hydroxy-2-methylbutanenitrile. Lotaustralin + H2O <=> (2R)-2-Hydroxy-2-methylbutanenitrile + beta-D-Glucose (R10039, EC 3.2.1.21). Catalysed by beta-glucosidase: XSP_003583.
* Linamarin => Acetone cyanohydrin. Linamarin + H2O <=> Acetone cyanohydrin + beta-D-Glucose (R10040, EC 3.2.1.21). Catalysed by beta-glucosidase: XSP_003583.
